Pathway: Biosynthesis of nucleotide sugars - Niallia taxi
KEGG pathway ntx01250
Organism: Niallia taxi (Prokaryotes > Bacteria > Bacilli > Niallia)
Genes are placed on KEGG's reference pathway by orthology. The organism may not use every step.
Class: Pathway map

UDP-MurNAc biosynthesis, Fru-6P => UDP-MurNAc (module M00995, complete in this genome):
Step 1: D-Fructose 6-phosphate => D-Glucosamine 6-phosphate. L-Glutamine + D-Fructose 6-phosphate <=> L-Glutamate + D-Glucosamine 6-phosphate (R00768, EC 2.6.1.16). Catalysed by glutamine---fructose-6-phosphate transaminase (isomerizing): glmS (NQZ71_01315).
Step 2: D-Glucosamine 6-phosphate => alpha-D-Glucosamine 1-phosphate. alpha-D-Glucosamine 1-phosphate <=> D-Glucosamine 6-phosphate (R02060, EC 5.4.2.10). Catalysed by phosphoglucosamine mutase: glmM (NQZ71_01320).
Step 3: alpha-D-Glucosamine 1-phosphate => N-Acetyl-alpha-D-glucosamine 1-phosphate. Acetyl-CoA + alpha-D-Glucosamine 1-phosphate <=> CoA + N-Acetyl-alpha-D-glucosamine 1-phosphate (R05332, EC 2.3.1.157). Catalysed by bifunctional UDP-N-acetylglucosamine pyrophosphorylase / glucosamine-1-phosphate N-acetyltransferase: glmU (NQZ71_02030).
Step 4: N-Acetyl-alpha-D-glucosamine 1-phosphate => UDP-N-acetyl-alpha-D-glucosamine. UTP + N-Acetyl-alpha-D-glucosamine 1-phosphate <=> Diphosphate + UDP-N-acetyl-alpha-D-glucosamine (R00416, EC 2.7.7.23). Catalysed by bifunctional UDP-N-acetylglucosamine pyrophosphorylase / glucosamine-1-phosphate N-acetyltransferase: glmU.
Step 5: UDP-N-acetyl-alpha-D-glucosamine => UDP-N-acetyl-3-(1-carboxyvinyl)-D-glucosamine. Phosphoenolpyruvate + UDP-N-acetyl-alpha-D-glucosamine <=> UDP-N-acetyl-3-(1-carboxyvinyl)-D-glucosamine + Orthophosphate (R00660, EC 2.5.1.7). Catalysed by UDP-N-acetylglucosamine 1-carboxyvinyltransferase: NQZ71_03375, murA (NQZ71_03520).
Step 6: UDP-N-acetyl-3-(1-carboxyvinyl)-D-glucosamine => UDP-N-acetylmuramate. UDP-N-acetylmuramate + NAD+ <=> UDP-N-acetyl-3-(1-carboxyvinyl)-D-glucosamine + NADH + H+ (R03191, EC 1.3.1.98). Catalysed by UDP-N-acetylmuramate dehydrogenase: murB (NQZ71_01020). Alternatively: UDP-N-acetylmuramate + NADP+ <=> UDP-N-acetyl-3-(1-carboxyvinyl)-D-glucosamine + NADPH + H+ (R03192, EC 1.3.1.98). Catalysed by UDP-N-acetylmuramate dehydrogenase: murB.

UDP-Glc biosynthesis, Glc => UDP-Glc (module M00549, complete in this genome):
Step 1: alpha-D-Glucose => alpha-D-Glucose 6-phosphate. ATP + alpha-D-Glucose <=> ADP + alpha-D-Glucose 6-phosphate (R01786, EC 2.7.1.2). Catalysed by glucokinase: NQZ71_08460.
Step 2: alpha-D-Glucose 6-phosphate => D-Glucose 1-phosphate. D-Glucose 1-phosphate <=> alpha-D-Glucose 6-phosphate (R00959, EC 5.4.2.2). Catalysed by phosphoglucomutase: NQZ71_04600.
Step 3: D-Glucose 1-phosphate => UDP-glucose. UTP + D-Glucose 1-phosphate <=> Diphosphate + UDP-glucose (R00289, EC 2.7.7.9). Catalysed by UTP--glucose-1-phosphate uridylyltransferase: galU (NQZ71_03990), galU (NQZ71_04625), galU (NQZ71_04665).

UDP-Gal biosynthesis, Gal => UDP-Gal (module M00554, complete in this genome):
Step 1: alpha-D-Galactose => alpha-D-Galactose 1-phosphate. ATP + alpha-D-Galactose <=> ADP + alpha-D-Galactose 1-phosphate (R01092, EC 2.7.1.6). Catalysed by galactokinase: NQZ71_16695.
Step 2: alpha-D-Galactose 1-phosphate => UDP-alpha-D-galactose. UDP-glucose + alpha-D-Galactose 1-phosphate <=> D-Glucose 1-phosphate + UDP-alpha-D-galactose (R00955, EC 2.7.7.12). Catalysed by UDPglucose--hexose-1-phosphate uridylyltransferase: galT (NQZ71_16705).

UDP-GlcA/GalA biosynthesis, UDP-Glc => UDP-GlcA => UDP-GalA (module M00999, complete in this genome):
Step 1: UDP-glucose => UDP-glucuronate. UDP-glucose + H2O + 2 NAD+ <=> UDP-glucuronate + 2 NADH + 2 H+ (R00286, EC 1.1.1.22). Catalysed by UDPglucose 6-dehydrogenase: NQZ71_04215, NQZ71_04495.
Step 2: UDP-glucuronate <=> UDP-D-galacturonate (R01385, EC 5.1.3.6). Catalysed by UDP-glucuronate 4-epimerase: NQZ71_04195.

GDP-Man biosynthesis, Fru-6P => GDP-Man (module M01000, partly present):
Step 1: D-Fructose 6-phosphate <=> D-Mannose 6-phosphate. D-Mannose 6-phosphate <=> D-Fructose 6-phosphate (R00772, EC 5.3.1.8). Catalysed by mannose-6-phosphate isomerase: manA (NQZ71_11520); mannose-1-phosphate guanylyltransferase / mannose-6-phosphate isomerase: NQZ71_04210.
Step 2: D-Mannose 6-phosphate => D-Mannose 1-phosphate. Reaction R01818. No gene is listed for this step.
Step 3: D-Mannose 1-phosphate => GDP-mannose. GTP + D-Mannose 1-phosphate <=> Diphosphate + GDP-mannose (R00885, EC 2.7.7.13). Catalysed by mannose-1-phosphate guanylyltransferase / mannose-6-phosphate isomerase: NQZ71_04210.

Further reactions:
- UDP-N-acetyl-alpha-D-glucosamine => UDP-2-acetamido-2,6-dideoxy-beta-L-arabino-hexos-4-ulose. UDP-N-acetyl-alpha-D-glucosamine <=> UDP-2-acetamido-2,6-dideoxy-beta-L-arabino-hexos-4-ulose + H2O (R09697, EC 4.2.1.115). Catalysed by UDP-N-acetylglucosamine 4,6-dehydratase: NQZ71_12305.
- dTDP-glucose => dTDP-4-oxo-6-deoxy-D-glucose. dTDP-glucose <=> dTDP-4-oxo-6-deoxy-D-glucose + H2O (R06513, EC 4.2.1.46). Catalysed by dTDP-glucose 4,6-dehydratase: rfbB (NQZ71_02830).
- dTDP-4-dehydro-beta-L-rhamnose => dTDP-L-rhamnose. dTDP-L-rhamnose + NADP+ <=> dTDP-4-dehydro-beta-L-rhamnose + NADPH + H+ (R02777, EC 1.1.1.133). Catalysed by dTDP-4-dehydrorhamnose reductase: NQZ71_12310.
- UDP-2-acetamido-4-dehydro-2,6-dideoxyglucose => UDP-2-acetamido-2,6-dideoxy-alpha-D-glucose. UDP-2-acetamido-4-dehydro-2,6-dideoxyglucose + NADPH + H+ <=> UDP-2-acetamido-2,6-dideoxy-alpha-D-glucose + NADP+ (R12556, EC 1.1.1.-). Catalysed by UDP-4-keto-6-deoxy-GlcNAc-4-reductase: NQZ71_12315.
- UDP-N-acetyl-alpha-D-glucosamine <=> UDP-N-acetyl-D-mannosamine (R00420, EC 5.1.3.14). Catalysed by UDP-N-acetylglucosamine 2-epimerase (non-hydrolysing): wecB (NQZ71_12300).
- UDP-glucose <=> UDP-alpha-D-galactose (R00291, EC 5.1.3.2). Catalysed by UDP-glucose 4-epimerase: NQZ71_01065, galE (NQZ71_04640), NQZ71_07690, galE (NQZ71_16700).
- D-Glucose 1-phosphate => ADP-glucose. ATP + D-Glucose 1-phosphate <=> Diphosphate + ADP-glucose (R00948, EC 2.7.7.27). Catalysed by glucose-1-phosphate adenylyltransferase: NQZ71_04850, NQZ71_06455, NQZ71_06460.
- alpha-D-Glucose 6-phosphate <=> D-Fructose 6-phosphate (R13199, EC 5.3.1.9). Catalysed by glucose-6-phosphate isomerase: NQZ71_06135.
- D-Fructose => D-Fructose 6-phosphate. ATP + D-Fructose <=> ADP + D-Fructose 6-phosphate (R00760, EC 2.7.1.4). Catalysed by fructokinase: NQZ71_00895, NQZ71_05690.

Modules complete in this genome:
- UDP-Glc biosynthesis, Glc => UDP-Glc (M00549)
- UDP-Gal biosynthesis, Gal => UDP-Gal (M00554)
- UDP-GlcNAc biosynthesis, prokaryotes, Fru-6P => UDP-GlcNAc (M00909)
- UDP-MurNAc biosynthesis, Fru-6P => UDP-MurNAc (M00995)
- UDP-GlcA/GalA biosynthesis, UDP-Glc => UDP-GlcA => UDP-GalA (M00999)
